NAD/NADH phosphorylation and dephosphorylation in Ostreococcus sp. 'lucimarinus'
Subsystem of Ostreococcus_'lucimarinus'_SEED_model (dengxiao01/model_contorl), a genome-scale metabolic model of Ostreococcus sp. 'lucimarinus'. It holds 3 reactions and 2 genes.
The model file names no subsystems; reactions are grouped by the subsystem or pathway that their identifiers have in BiGG, VMH, KEGG or MetaCyc, so a group may be only a fragment of its pathway.

- ATP + NADH -> NADPH + ADP + H+ in the cytosol_0. ATP:NADH 2'-phosphotransferase (EC 2.7.1.86), encoded by 35817 or 34253.
- ATP + NADH -> NADPH + ADP + H+ in the peroxisome_0. ATP:NADH 2'-phosphotransferase (EC 2.7.1.86), encoded by 35817 or 34253.
- H2O + NADPH <-> NADH + Phosphate in the cytosol_0. RXN-7703 (EC 3.1.3.-), encoded by unknown gene.

Genes: 35817, 34253